Mergem of draft translated to metanetx (mergem v1.1.0) (natJimenez/eukaryo_methods): i antigen and I antigen biosynthesis
Organism: an organism or community that the file does not name
5 reactions and 19 genes.
The model file names no subsystems; reactions are grouped by the subsystem or pathway that their identifiers have in BiGG, VMH, KEGG or MetaCyc, so a group may be only a fragment of its pathway.

1. β-N-acetylglucosaminylglycopeptide β-1,4-galactosyltransferase
   an N-acetyl-β-D-glucosaminyl-R + UDP-α-D-galactose → a type 2 histo-blood group antigen precursor disaccharide + H+ + UDP  (cytosol)
   Genes: gp_EGV__NINE____SIX____FOUR____SIX____SIX______FOUR____SIX______ONE__ or gp_EGW__ZERO____FIVE____FIVE____ZERO____NINE______FOUR____SIX______ONE__ or gp_EGW__ZERO____EIGHT____ONE____ZERO____EIGHT______FOUR____SIX______ONE__ or gp_EGW__ZERO____EIGHT____FIVE____SIX____ONE______FOUR____SIX______ONE__ or gp_EGW__ONE____THREE____TWO____FOUR____EIGHT______FOUR____SIX______ONE__ or gp_EGW__ZERO____EIGHT____SEVEN____SEVEN____FIVE______FOUR____SIX______ONE__ or gp_EGW__ZERO____TWO____FOUR____ZERO____FOUR______FOUR____SIX______ONE__ or gp_EGW__ZERO____TWO____FOUR____SEVEN____FOUR______FOUR____SIX______ONE__

2. N-acetyllactosaminide beta-1,3-N-acetylglucosaminyltransferase
   UDP-N-acetyl-α-D-glucosamine + a type 2 histo-blood group antigen precursor disaccharide → an N-acetyl-β-D-glucosaminyl-(1,3)-β-D-galactosyl-(1,4)-N-acetyl-β-D-glucosaminyl-R + H+ + UDP  (cytosol)
   Genes: gp_EGW__ZERO____ZERO____THREE____SIX____FIVE______FOUR____SIX______ONE__ or gp_EGV__NINE____NINE____THREE____FOUR____ZERO______FOUR____SIX______ONE__ or gp_EGW__ZERO____FOUR____TWO____EIGHT____ZERO______FOUR____SIX______ONE__ or gp_EGW__ZERO____SEVEN____FOUR____SEVEN____NINE______FOUR____SIX______ONE__ or gp_EGW__ONE____TWO____NINE____SIX____NINE______FOUR____SIX______ONE__ or gp_EGV__NINE____SEVEN____FOUR____SIX____EIGHT______FOUR____SIX______ONE__

3. β-N-acetylglucosaminylglycopeptide β-1,4-galactosyltransferase
   UDP-α-D-galactose + an N-acetyl-β-D-glucosaminyl-(1,3)-β-D-galactosyl-(1,4)-N-acetyl-β-D-glucosaminyl-R → an i antigen + H+ + UDP  (cytosol)
   Genes: gp_EGV__NINE____SIX____FOUR____SIX____SIX______FOUR____SIX______ONE__ or gp_EGW__ZERO____FIVE____FIVE____ZERO____NINE______FOUR____SIX______ONE__ or gp_EGW__ZERO____EIGHT____ONE____ZERO____EIGHT______FOUR____SIX______ONE__ or gp_EGW__ZERO____EIGHT____FIVE____SIX____ONE______FOUR____SIX______ONE__ or gp_EGW__ONE____THREE____TWO____FOUR____EIGHT______FOUR____SIX______ONE__ or gp_EGW__ZERO____EIGHT____SEVEN____SEVEN____FIVE______FOUR____SIX______ONE__ or gp_EGW__ZERO____TWO____FOUR____ZERO____FOUR______FOUR____SIX______ONE__ or gp_EGW__ZERO____TWO____FOUR____SEVEN____FOUR______FOUR____SIX______ONE__

4. N-acetyllactosaminide β-1,6-N-acetylglucosaminyl-transferase
   UDP-N-acetyl-α-D-glucosamine + an i antigen → a β-D-Gal-(1→4)-β-D-GlcNAc-(1→3)-[β-D-GlcNAc-(1→6)]-β-D-Gal-(1→4)-β-D-GlcNAc-R + UDP + H+  (cytosol)
   Genes: gp_EGW__ZERO____NINE____ZERO____FOUR____NINE______FOUR____SIX______ONE__ or gp_EGW__ZERO____NINE____ZERO____FOUR____EIGHT______FOUR____SIX______ONE__ or gp_EGW__ZERO____THREE____TWO____SIX____EIGHT______FOUR____SIX______ONE__ or gp_EGV__NINE____NINE____NINE____ZERO____FIVE______FOUR____SIX______ONE__ or gp_EGW__ONE____THREE____NINE____SEVEN____THREE______FOUR____SIX______ONE__

5. beta-N-acetylglucosaminylglycopeptide beta-1,4-galactosyltransferase
   UDP-α-D-galactose + a β-D-Gal-(1→4)-β-D-GlcNAc-(1→3)-[β-D-GlcNAc-(1→6)]-β-D-Gal-(1→4)-β-D-GlcNAc-R → an I antigen + H+ + UDP  (cytosol)
   Genes: gp_EGV__NINE____SIX____FOUR____SIX____SIX______FOUR____SIX______ONE__ or gp_EGW__ONE____THREE____TWO____FOUR____EIGHT______FOUR____SIX______ONE__ or gp_EGW__ZERO____FIVE____FIVE____ZERO____NINE______FOUR____SIX______ONE__ or gp_EGW__ZERO____EIGHT____FIVE____SIX____ONE______FOUR____SIX______ONE__ or gp_EGW__ZERO____EIGHT____ONE____ZERO____EIGHT______FOUR____SIX______ONE__ or gp_EGW__ZERO____EIGHT____SEVEN____SEVEN____FIVE______FOUR____SIX______ONE__ or gp_EGW__ZERO____TWO____FOUR____ZERO____FOUR______FOUR____SIX______ONE__ or gp_EGW__ZERO____TWO____FOUR____SEVEN____FOUR______FOUR____SIX______ONE__

Genes: gp_EGW__ZERO____ZERO____THREE____SIX____FIVE______FOUR____SIX______ONE__, gp_EGV__NINE____NINE____THREE____FOUR____ZERO______FOUR____SIX______ONE__, gp_EGW__ZERO____FOUR____TWO____EIGHT____ZERO______FOUR____SIX______ONE__, gp_EGW__ZERO____SEVEN____FOUR____SEVEN____NINE______FOUR____SIX______ONE__, gp_EGW__ONE____TWO____NINE____SIX____NINE______FOUR____SIX______ONE__, gp_EGV__NINE____SEVEN____FOUR____SIX____EIGHT______FOUR____SIX______ONE__, gp_EGW__ZERO____NINE____ZERO____FOUR____NINE______FOUR____SIX______ONE__, gp_EGW__ZERO____NINE____ZERO____FOUR____EIGHT______FOUR____SIX______ONE__, gp_EGW__ZERO____THREE____TWO____SIX____EIGHT______FOUR____SIX______ONE__, gp_EGV__NINE____NINE____NINE____ZERO____FIVE______FOUR____SIX______ONE__, gp_EGW__ONE____THREE____NINE____SEVEN____THREE______FOUR____SIX______ONE__, gp_EGV__NINE____SIX____FOUR____SIX____SIX______FOUR____SIX______ONE__, gp_EGW__ZERO____FIVE____FIVE____ZERO____NINE______FOUR____SIX______ONE__, gp_EGW__ZERO____EIGHT____ONE____ZERO____EIGHT______FOUR____SIX______ONE__, gp_EGW__ZERO____EIGHT____FIVE____SIX____ONE______FOUR____SIX______ONE__, gp_EGW__ONE____THREE____TWO____FOUR____EIGHT______FOUR____SIX______ONE__, gp_EGW__ZERO____EIGHT____SEVEN____SEVEN____FIVE______FOUR____SIX______ONE__, gp_EGW__ZERO____TWO____FOUR____ZERO____FOUR______FOUR____SIX______ONE__, gp_EGW__ZERO____TWO____FOUR____SEVEN____FOUR______FOUR____SIX______ONE__